One subsystem of Lcrispatus_draftGEM_v4 (V-Varga/Vaginomics__GEMs_MCMM), a genome-scale metabolic model of an organism or community that the file does not name: 23 reactions and 38 genes.

1. ATP D ribose 5 phosphotransferase, EC 2.7.1.15
   ATP + D_Ribose <=> ADP + D Ribose 5 phosphate  (system)
   Genes: LCRIS_00595 or Lcrispatus_WP_005721531.1
   Note: Included by getKEGGModelForOrganism (without HMMs)

2. ATP D ribose 5 phosphate diphosphotransferase, EC 2.7.6.1
   ATP + D Ribose 5 phosphate <=> AMP + 5 Phospho alpha D ribose 1 diphosphate  (system)
   Genes: LCRIS_00122 or LCRIS_00226 or Lcrispatus_WP_005724087.1 or Lcrispatus_WP_013085679.1
   Note: Included by getKEGGModelForOrganism (without HMMs)

3. D ribose 5 phosphate aldose ketose isomerase, EC 5.3.1.6
   D Ribose 5 phosphate <=> D Ribulose 5 phosphate  (system)
   Genes: LCRIS_00506 or LCRIS_00596 or LCRIS_01585 or Lcrispatus_WP_023487969.1
   Note: Included by getKEGGModelForOrganism (without HMMs)

4. 6 phospho D gluconate NADP 2 oxidoreductase decarboxylating, EC 1.1.1.351, 1.1.1.44
   NADP + 6 Phospho D gluconate <=> NADPH + CO2 + H + D Ribulose 5 phosphate  (system)
   Genes: LCRIS_02017 or Lcrispatus_WP_158182189.1
   Note: Included by getKEGGModelForOrganism (without HMMs)

5. D Ribulose 5 phosphate 3 epimerase, EC 5.1.3.1
   D Ribulose 5 phosphate <=> D Xylulose 5 phosphate  (system)
   Genes: LCRIS_01326 or LCRIS_01586 or Lcrispatus_WP_005719376.1
   Note: Included by getKEGGModelForOrganism (without HMMs)

6. D xylulose 5 phosphate D glyceraldehyde 3 phosphate lyase adding phosphate acetyl phosphate forming, EC 4.1.2.9
   Orthophosphate + D Xylulose 5 phosphate <=> H2O + D Glyceraldehyde 3 phosphate + Acetyl_phosphate  (system)
   Genes: LCRIS_00603 or Lcrispatus_WP_061204523.1
   Note: Included by getKEGGModelForOrganism (without HMMs)

7. beta D fructose 1 6 bisphosphate D glyceraldehyde 3 phosphate lyase glycerone phosphate forming, EC 4.1.2.13
   beta D Fructose 1 6 bisphosphate <=> Glycerone_phosphate + D Glyceraldehyde 3 phosphate  (system)
   Genes: LCRIS_01622 or Lcrispatus_WP_005725669.1
   Note: Included by getKEGGModelForOrganism (without HMMs)

8. 2 dehydro 3 deoxy 6 phospho D gluconate D glyceraldehyde 3 phosphate lyase pyruvate forming, EC 4.1.2.14, 4.1.2.55
   2 Dehydro 3 deoxy 6 phospho D gluconate <=> Pyruvate + D Glyceraldehyde 3 phosphate  (system)
   Genes: LCRIS_01552 or Lcrispatus_WP_065989686.1
   Note: Included by getKEGGModelForOrganism (without HMMs)

9. 6 phospho D gluconate NAD 2 oxidoreductase decarboxylating, EC 1.1.1.343, 1.1.1.351
   NAD + 6 Phospho D gluconate <=> NADH + CO2 + H + D Ribulose 5 phosphate  (system)
   Genes: LCRIS_02017 or Lcrispatus_WP_158182189.1
   Note: Included by getKEGGModelForOrganism (without HMMs)

10. D Ribose 1 5 phosphomutase, EC 5.4.2.2, 5.4.2.7
   alpha D Ribose 1 phosphate <=> D Ribose 5 phosphate  (system)
   Genes: LCRIS_00689 or Lcrispatus_WP_068813516.1
   Note: Included by getKEGGModelForOrganism (without HMMs)

11. ATP D gluconate 6 phosphotransferase, EC 2.7.1.12
   ATP + D Gluconic acid <=> ADP + 6 Phospho D gluconate  (system)
   Genes: LCRIS_00354 or Lcrispatus_WP_158181708.1
   Note: Included by getKEGGModelForOrganism (without HMMs)

12. 6 Phospho D glucono 1 5 lactone lactonohydrolase, EC 3.1.1.31
   H2O + D Glucono 1 5 lactone 6 phosphate <=> 6 Phospho D gluconate  (system)
   Genes: LCRIS_00663 or Lcrispatus_WP_057726545.1
   Note: Included by getKEGGModelForOrganism (without HMMs)

13. alpha D Glucose 6 phosphate ketol isomerase, EC 5.1.3.15, 5.3.1.9
   alpha D Glucose 6 phosphate <=> beta D Glucose 6 phosphate  (system)
   Genes: LCRIS_00755 or Lcrispatus_WP_054832884.1
   Note: Included by getKEGGModelForOrganism (without HMMs)

14. beta D glucose 6 phosphate NADP 1 oxoreductase, EC 1.1.1.363, 1.1.1.49
   NADP + beta D Glucose 6 phosphate <=> NADPH + H + D Glucono 1 5 lactone 6 phosphate  (system)
   Genes: LCRIS_00410 or Lcrispatus_WP_023488879.1
   Note: Included by getKEGGModelForOrganism (without HMMs)

15. beta D glucose 6 phosphate NAD 1 oxidoreductase, EC 1.1.1.363, 1.1.1.388
   NAD + beta D Glucose 6 phosphate <=> NADH + H + D Glucono 1 5 lactone 6 phosphate  (system)
   Genes: LCRIS_00410 or Lcrispatus_WP_023488879.1
   Note: Included by getKEGGModelForOrganism (without HMMs)

16. alpha D Glucose 6 phosphate ketol isomerase, EC 5.3.1.9
   alpha D Glucose 6 phosphate <=> beta D Fructose 6 phosphate  (system)
   Genes: LCRIS_00755 or Lcrispatus_WP_054832884.1
   Note: Included by getKEGGModelForOrganism (without HMMs)

17. ATP D fructose 6 phosphate 1 phosphotransferase, EC 2.7.1.11
   ATP + beta D Fructose 6 phosphate <=> ADP + beta D Fructose 1 6 bisphosphate  (system)
   Genes: LCRIS_01007 or Lcrispatus_WP_005720158.1
   Note: Included by getKEGGModelForOrganism (without HMMs)

18. diphosphate beta D fructose 6 phosphate 1 phosphotransferase, EC 2.7.1.90
   Diphosphate + beta D Fructose 6 phosphate <=> Orthophosphate + beta D Fructose 1 6 bisphosphate  (system)
   Genes: Lcrispatus_WP_005720158.1
   Note: Included by getKEGGModelForOrganism (using HMMs)

19. ATP 2 deoxy D ribose 5 phosphotransferase, EC 2.7.1.15, 2.7.1.229
   ADP + 2 Deoxy D ribose 5 phosphate <=> ATP + Deoxyribose  (system)
   Genes: LCRIS_00595 or Lcrispatus_WP_005721531.1
   Note: Included by getKEGGModelForOrganism (without HMMs)

20. ATP R glycerate 2 phosphotransferase, EC 2.7.1.165
   ATP + D_Glycerate <=> ADP + 2 Phospho D glycerate  (system)
   Genes: LCRIS_00728 or Lcrispatus_WP_098035710.1
   Note: Included by getKEGGModelForOrganism (without HMMs)

21. beta D Glucose NAD 1 oxoreductase, EC 1.1.1.47
   NAD + beta D Glucose <=> NADH + H + D Glucono 1 5 lactone  (system)
   Genes: Lcrispatus_WP_013086283.1 or Lcrispatus_WP_158181846.1
   Note: Included by getKEGGModelForOrganism (using HMMs)

22. beta D Glucose NADP 1 oxoreductase, EC 1.1.1.47
   NADP + beta D Glucose <=> NADPH + H + D Glucono 1 5 lactone  (system)
   Genes: Lcrispatus_WP_013086283.1 or Lcrispatus_WP_158181846.1
   Note: Included by getKEGGModelForOrganism (using HMMs)

23. D gluconate NADP 2 oxidoreductase, EC 1.1.1.215
   NADP + D Gluconic acid <=> NADPH + H + 2 Keto D gluconic acid  (system)
   Genes: Lcrispatus_WP_158181863.1
   Note: Included by getKEGGModelForOrganism (using HMMs)

Subsystem: Pentose phosphate pathway